One subsystem of Path2Models BMID000000141764, a genome-scale metabolic model of Pelobacter carbinolicus (strain DSM 2380 / Gra Bd 1): 10 reactions and 8 genes.
The model assigns no subsystems; reactions are grouped by the KEGG pathway of their KEGG reaction, so a group may be only a fragment of its pathway. Arrows are two-way because the pipeline did not curate directions.

1. alpha-D-Glucose 1-phosphate 1,6-phosphomutase, EC 5.4.2.10, 5.4.2.2, 5.4.2.5, 5.4.2.6, 5.4.2.8
   alpha-D-glucose 6-phosphate(2-) ⇌ alpha-D-glucose 1-phosphate(2-)  (intracellular)
   Genes: Pcar_1779 or Pcar_1989

2. UDP-glucose:alpha-D-galactose-1-phosphate uridylyltransferase, EC 2.7.7.12
   alpha-D-galactose 1-phosphate(2-) + UDP-D-glucose(2-) ⇌ alpha-D-glucose 1-phosphate(2-) + UDP-alpha-D-galactose  (intracellular)
   Genes: Pcar_2956

3. UDP-glucose 4-epimerase, EC 5.1.3.2
   UDP-D-glucose(2-) ⇌ UDP-alpha-D-galactose  (intracellular)
   Genes: Pcar_1804 or Pcar_1807

4. UTP:alpha-D-galactose-1-phosphate uridylyltransferase, EC 2.7.7.10
   H(+) + diphosphate(3-) + UDP-alpha-D-galactose ⇌ H(+) + UTP (3-) + alpha-D-galactose 1-phosphate(2-)  (intracellular)
   Genes: Pcar_2956

5. UTP:D-Tagatose 6-phosphate 1-phosphotransferase, EC 2.7.1.11
   2 H(+) + D-tagatose 1,6-bisphosphate + UDP ⇌ UTP (3-) + D-tagatofuranose 6-phosphate(2-)  (intracellular)
   Genes: Pcar_1508 or Pcar_1542

6. ATP:D-tagatose-6-phosphate 1-phosphotransferase, EC 2.7.1.11, 2.7.1.144, 2.7.1.145, 2.7.1.56
   H(+) + D-tagatose 1,6-bisphosphate + ADP ⇌ ATP + D-tagatofuranose 6-phosphate(2-)  (intracellular)
   Genes: Pcar_1508 or Pcar_1542

7. CTP:D-Tagatose 6-phosphate 1-phosphotransferase, EC 2.7.1.11
   2 H(+) + D-tagatose 1,6-bisphosphate + CDP ⇌ CTP(3-) + D-tagatofuranose 6-phosphate(2-)  (intracellular)
   Genes: Pcar_1508 or Pcar_1542

8. ITP:D-Tagatose 6-phosphate 1-phosphotransferase, EC 2.7.1.11
   2 H(+) + D-tagatose 1,6-bisphosphate + IDP ⇌ ITP(3-) + D-tagatofuranose 6-phosphate(2-)  (intracellular)
   Genes: Pcar_1508 or Pcar_1542

9. ATP:alpha-D-glucose 6-phosphotransferase, EC 2.7.1.1, 2.7.1.2
   H(+) + alpha-D-glucose 6-phosphate(2-) + ADP ⇌ ATP + alpha-D-glucose  (intracellular)
   Genes: Pcar_1507

10. alpha-D-Glucose 6-phosphate phosphohydrolase, EC 3.1.3.9
   H2O + alpha-D-glucose 6-phosphate(2-) ⇌ phosphate + alpha-D-glucose  (intracellular)
   Genes: Pcar_1507

Genes: Pcar_1779, Pcar_1989, Pcar_1507, Pcar_1508, Pcar_1542, Pcar_1804, Pcar_1807, Pcar_2956

Subsystem: Galactose metabolism